Drug metabolism in Escherichia coli O26 H11 str CVM9952
Subsystem of AGORA2 Escherichia coli O26 H11 str CVM9952, a genome-scale metabolic model of Escherichia coli O26 H11 str CVM9952, version 2.01. It holds 183 reactions and 3 genes.

1. 1-hydroxy S-ibuprofen beta-glucuronidase (1HIBUP_S_GLCAASE)
   1-hydroxy S-ibuprofen-glucuronide + H2O -> 1-hydroxy S-ibuprofen + D-glucuronate + H+  (cytosol)
   Genes: 1163738.3.2579_56.peg

2. 1-OH-midazolam-glucuronide beta-glucuronidase (1HMDGLUC_GLCAASE)
   1-OH-midazolam-glucuronide + H2O -> 1-OH-midazolam + D-glucuronate  (cytosol)
   Genes: 1163738.3.2579_56.peg

3. 2-hydroxy-atorvastatin-acyl-glucuronide beta-glucuronidase (2HATVACIDGLUC_GLCAASE)
   2-hydroxy-atorvastatin-acyl-glucuronide + H2O -> 2-hydroxy-atorvastatin-acid / ortho-hydroxy-atorvastatin acid + D-glucuronate + H+  (cytosol)
   Genes: 1163738.3.2579_56.peg

4. 2-hydroxy-atorvastatin-lactone-glucuronide beta-glucuronidase (2HATVLACGLUC_GLCAASE)
   2-hydroxy-atorvastatin-lactone-glucuronide + H2O -> 2-hydroxy-atorvastatin-lactone / ortho-hydroxy-atorvastatin lactone + D-glucuronate  (cytosol)
   Genes: 1163738.3.2579_56.peg

5. 2-hydroxy-S-ibuprofen beta-glucuronidase (2HIBUP_S_GLCAASE)
   2-hydroxy S-ibuprofen-glucuronide + H2O -> 2-hydroxy-S-ibuprofen + D-glucuronate + H+  (cytosol)
   Genes: 1163738.3.2579_56.peg

6. 2-Hydroxy Carbamazepine Glucuronide beta-glucuronidase (2OH_CBZ_GLC_GLCAASE)
   2-Hydroxy Carbamazepine Glucuronide + H2O -> 2-Hydroxycarbamazepine + D-glucuronate  (cytosol)
   Genes: 1163738.3.2579_56.peg

7. 2-Hydroxymetronidazole Glucuronide beta-glucuronidase (2OH_MTZ_GLC_GLCAASE)
   2-Hydroxymetronidazole Glucuronide + H2O -> 2-Hydroxymetronidazole + D-glucuronate  (cytosol)
   Genes: 1163738.3.2579_56.peg

8. 3-hydroxy S-ibuprofen beta-glucuronidase (3HIBUP_S_GLCAASE)
   3-hydroxy S-ibuprofen-glucuronide + H2O -> 3-hydroxy S-ibuprofen + D-glucuronate + H+  (cytosol)
   Genes: 1163738.3.2579_56.peg

9. 3-Hydroxy Carbamazepine Glucuronide beta-glucuronidase (3OH_CBZ_GLC_GLCAASE)
   3-Hydroxy Carbamazepine Glucuronide + H2O -> 3-Hydroxycarbamazepine + D-glucuronate  (cytosol)
   Genes: 1163738.3.2579_56.peg

10. 3-Hydroxydesloratadine Glucuronide beta-glucuronidase (3OH_DLOR_GLC_GLCAASE)
   3-Hydroxydesloratadine Glucuronide + H2O -> 3-Hydroxydesloratadine + D-glucuronate  (cytosol)
   Genes: 1163738.3.2579_56.peg

11. 3-Hydroxy N-Desethylamiodarone Glucuronide (3-Hydroxy_MDEA_Glc) (M15) beta-glucuronidase (3OH_MDEA_GLC_GLCAASE)
   3-Hydroxy N-Desethylamiodarone Glucuronide (3-Hydroxy_MDEA_Glc) (M15) + H2O -> 3-Hydroxy N-Desethylamiodarone (3-Hydroxy_MDEA) (M8) + D-glucuronate  (cytosol)
   Genes: 1163738.3.2579_56.peg

12. 3-Hydroxymorphinan O-Glucuronide beta-glucuronidase (3OH_MXN_GLC_GLCAASE)
   3-Hydroxymorphinan O-Glucuronide + H2O -> 3-Hydroxymorphinan + D-glucuronate  (cytosol)
   Genes: 1163738.3.2579_56.peg

13. 4-Dehydroxytempol 1-O-Glucuronide beta-glucuronidase (4DH_TPNO_1GLC_GLCAASE)
   4-Dehydroxytempol 1-O-Glucuronide + H2O -> 4-Dehydroxytempol + D-glucuronate + H+  (cytosol)
   Genes: 1163738.3.2579_56.peg

14. 4-OH-midazolam-glucuronide beta-glucuronidase (4HMDGLUC_GLCAASE)
   4-OH-midazolam-glucuronide + H2O -> 4-OH-midazolam + D-glucuronate  (cytosol)
   Genes: 1163738.3.2579_56.peg

15. 4-Hydroxydiclofenac Glucuronide beta-glucuronidase (4OH_DCF_GLC_GLCAASE)
   4-Hydroxydiclofenac Glucuronide + H2O -> 4-Hydroxydiclofenac + D-glucuronate + H+  (cytosol)
   Genes: 1163738.3.2579_56.peg

16. 4-Hydroxybenzyl Ketoprofen Glucuronide beta-glucuronidase (4OH_KP_GLC_GLCAASE)
   4-Hydroxybenzyl Ketoprofen Glucuronide + H2O -> 4-Hydroxybenzyl Ketoprofen + D-glucuronate + H+  (cytosol)
   Genes: 1163738.3.2579_56.peg

17. 4-Hydroxy Levamisole Glucuronide beta-glucuronidase (4OH_LEVOLE_GLC_GLCAASE)
   4-Hydroxy Levamisole Glucuronide + H2O -> 4-Hydroxy Levamisole (M1) + D-glucuronate  (cytosol)
   Genes: 1163738.3.2579_56.peg

18. 4-Hydroxymethamphetamine Glucuronide beta-glucuronidase (4OH_METH_GLC_GLCAASE)
   4-Hydroxymethamphetamine Glucuronide + H2O -> 4-Hydroxymethamphetamine + D-glucuronate + H+  (cytosol)
   Genes: 1163738.3.2579_56.peg

19. 4-Hydroxypropranolol Glucuronide beta-glucuronidase (4OH_PROPL_GLC_GLCAASE)
   4-Hydroxypropranolol Glucuronide + H2O -> 4-Hydroxypropanolol + D-glucuronate  (cytosol)
   Genes: 1163738.3.2579_56.peg

20. 4-Hydroxy Triazolam Glucuronide beta-glucuronidase (4OH_TRZ_GLC_GLCAASE)
   4-Hydroxy Triazolam Glucuronide + H2O -> 4-Hydroxytriazolam + D-glucuronate  (cytosol)
   Genes: 1163738.3.2579_56.peg

21. 4-Hydroxyvoriconazole Glucuronide beta-glucuronidase (4OH_VCZ_GLC_GLCAASE)
   4-Hydroxyvoriconazole Glucuronide + H2O -> 4-Hydroxyvoriconazole + D-glucuronate + H+  (cytosol)
   Genes: 1163738.3.2579_56.peg

22. Dihydrouracil Dehydrogenase (NADP) (5,6-dihydro-fluorouracil) (56DFURADH)
   5,6-Dihydro-5-fluorouracil + NADP+ <-> 5-Fluorouracil + H+ + NADPH  (cytosol)
   Genes: 1163738.3.2599_36.peg

23. 5-hydroxy-fluvastatin-glucuronide beta-glucuronidase (5OHFVSGLU_GLCAASE)
   5-hydroxy-fluvastatin-glucuronide + H2O -> 5-hydroxy-fluvastatin + D-glucuronate  (cytosol)
   Genes: 1163738.3.2579_56.peg

24. 5-Hydroxy-Sulfapyridine-O-Glucuronide beta-glucuronidase (5OH_SULFP_GLC_GLCAASE)
   5-Hydroxy-Sulfapyridine-O-Glucuronide + H2O -> 5-Hydroxy-Sulfapyridine + D-glucuronate + H+  (cytosol)
   Genes: 1163738.3.2579_56.peg

25. 6-beta-OH-gliclazide-glucuronide beta-glucuronidase (6BHGLZGLC_GLCAASE)
   6-beta-OH-gliclazide-glucuronide + H2O -> 6-beta-OH-gliclazide + D-glucuronate  (cytosol)
   Genes: 1163738.3.2579_56.peg

26. 6-hydroxy-fluvastatin-glucuronide beta-glucuronidase (6OHFVSGLU_GLCAASE)
   6-hydroxy-fluvastatin-glucuronide + H2O -> 6-hydroxy-fluvastatin + D-glucuronate  (cytosol)
   Genes: 1163738.3.2579_56.peg

27. 7-beta-OH-gliclazide beta-glucuronidase (7BHGLZ_GLCAASE)
   7-beta-OH-gliclazide-glucuronide + H2O -> 7-beta-OH-gliclazide + D-glucuronate  (cytosol)
   Genes: 1163738.3.2579_56.peg

28. 7-hydroxy-Efavirenz Glucuronide beta-glucuronidase (7OH_EFV_GLC_GLCAASE)
   7-hydroxy-Efavirenz Glucuronide + H2O -> 7-hydroxy-Efavirenz + D-glucuronate + H+  (cytosol)
   Genes: 1163738.3.2579_56.peg

29. 8 14-Dihydroxyefavirenz Glucuronide beta-glucuronidase (814DIOH_EFV_GLC_GLCAASE)
   8,14-Dihydroxyefavirenz Glucuronide + H2O -> 8,14-Dihydroxyefavirenz + D-glucuronate + H+  (cytosol)
   Genes: 1163738.3.2579_56.peg

30. 8-hydroxy-Efavirenz Glucuronide beta-glucuronidase (8OH_EFV_GLC_GLCAASE)
   8-hydroxy-Efavirenz Glucuronide + H2O -> 8-hydroxy-Efavirenz + D-glucuronate + H+  (cytosol)
   Genes: 1163738.3.2579_56.peg

31. Acetaminophen glucuronide beta-glucuronidase (ACMPGLU_GLCAASE)
   Acetaminophen glucuronide + H2O -> acetaminophen/ paracetamol + D-glucuronate  (cytosol)
   Genes: 1163738.3.2579_56.peg

32. Acetaminophen Glucuronide beta-glucuronidase (ACMP_GLC_GLCAASE)
   Acetaminophen Glucuronide + H2O -> acetaminophen/ paracetamol + D-glucuronate  (cytosol)
   Genes: 1163738.3.2579_56.peg

33. Acetyl 4-Aminobenzoylglycine Glucuronide beta-glucuronidase (AC_AMN_B_GLY_GLC_GLCAASE)
   Acetyl 4-Aminobenzoylglycine Glucuronide + H2O -> Acetyl 4-Aminobenzoylglycine + D-glucuronate  (cytosol)
   Genes: 1163738.3.2579_56.peg

34. Glycerone Phosphate Phosphohydrolase (Fostamatinib), periplasmatic (ALKP_R788epp)
   O2 [periplasm] + R788 (Fostamatinib) [periplasm] -> CO2 [periplasm] + H+ [cytosol] + phosphate [cytosol] + R406 [periplasm]

35. 4-Hydroxyalprazolam Glucuronide beta-glucuronidase (ALPZ_4OH_GLC_GLCAASE)
   4-Hydroxyalprazolam Glucuronide + H2O -> 4-Hydroxyalprazolam + D-glucuronate  (cytosol)
   Genes: 1163738.3.2579_56.peg

36. Alpha-Hydroxyalprazolam Glucuronide beta-glucuronidase (ALPZ_AOH_GLC_GLCAASE)
   Alpha-Hydroxyalprazolam Glucuronide + H2O -> Alpha-Hydroxyalprazolam + D-glucuronate  (cytosol)
   Genes: 1163738.3.2579_56.peg

37. Desmethylalfentanil Glucuronide (AM14 Glucuronide) beta-glucuronidase (AM14_GLC_GLCAASE)
   Desmethylalfentanil Glucuronide (AM14 Glucuronide) + H2O -> Desmethylalfentanil (AM14) + D-glucuronate + H+  (cytosol)
   Genes: 1163738.3.2579_56.peg

38. AM1c-glucuronide (cyclosporine) beta-glucuronidase (AM1CGLC_GLCAASE)
   AM1c-glucuronide (cyclosporine) + H2O -> AM1c (cyclosporine) + D-glucuronate  (cytosol)
   Genes: 1163738.3.2579_56.peg

39. N-(4-Hydroxyphenyl)Propanamide Glucuronide (AM5 Glucuronide) beta-glucuronidase (AM5_GLC_GLCAASE)
   N-(4-Hydroxyphenyl)Propanamide Glucuronide (AM5 Glucuronide) + H2O -> N-(4-Hydroxyphenyl)Propanamide (AM5) + D-glucuronate + H+  (cytosol)
   Genes: 1163738.3.2579_56.peg

40. Desmethylnoralfentanil Glucuronide (AM6 Glucuronide) beta-glucuronidase (AM6_GLC_GLCAASE)
   Desmethylnoralfentanil Glucuronide (AM6 Glucuronide) + H2O -> Desmethylnoralfentanil (AM6) + D-glucuronate + H+  (cytosol)
   Genes: 1163738.3.2579_56.peg

41. Carboxylamiodarone Glucuronide (M19) beta-glucuronidase (AMIO_C_GLC_GLCAASE)
   Carboxylamiodarone Glucuronide (M19) + H2O -> Carboxylamiodarone (M12) + D-glucuronate + H+  (cytosol)
   Genes: 1163738.3.2579_56.peg

42. Amiodarone Glucuronide (M16) beta-glucuronidase (AMIO_GLC_GLCAASE)
   Amiodarone Glucuronide (M16) + H2O -> Amiodarone + D-glucuronate + H+  (cytosol)
   Genes: 1163738.3.2579_56.peg

43. Amantadine M6 Glucuronide beta-glucuronidase (AMNTD_M6_GLC_GLCAASE)
   Amantadine M6 Glucuronide + H2O -> Oxidation Product Of M3 M6 + D-glucuronate  (cytosol)
   Genes: 1163738.3.2579_56.peg

44. 4-Aminobenzoylglycine Glucuronide beta-glucuronidase (AMN_B_GLY_GLC_GLCAASE)
   4-Aminobenzoylglycine Glucuronide + H2O -> 4-Aminobenzoylglycine + D-glucuronate  (cytosol)
   Genes: 1163738.3.2579_56.peg

45. atorvastatin-acyl-glucuronide / G2 beta-glucuronidase (ATVACYLGLUC_GLCAASE)
   atorvastatin-acyl-glucuronide / G2 -> atorvastatin-lactone + D-glucuronate  (cytosol)
   Genes: 1163738.3.2579_56.peg

46. atorvastatin-ether-glucuronide -G1 beta-glucuronidase (ATVETHGLUC_GLCAASE)
   atorvastatin-ether-glucuronide -G1 + 2 H2O -> atorvastatin-acid + 2 D-glucuronate  (cytosol)
   Genes: 1163738.3.2579_56.peg

47. atorvastatin-lactone-ether-glucuronide / G3 beta-glucuronidase (ATVLACGLUC_GLCAASE)
   atorvastatin-lactone-ether-glucuronide / G3 + H2O -> atorvastatin-lactone + D-glucuronate  (cytosol)
   Genes: 1163738.3.2579_56.peg

48. Bis-(P-Hydroxy-Phenyl)-Pyridyl-2-Methane Glucuronide beta-glucuronidase (BHPM_GLC_GLCAASE)
   Bis-(P-Hydroxy-Phenyl)-Pyridyl-2-Methane Glucuronide + H2O -> (Bis-(P-Hydroxyphenyl)-Pyridyl-2-Methane + D-glucuronate + H+  (cytosol)
   Genes: 1163738.3.2579_56.peg

49. BILR M10 beta-glucuronidase (BILR_M10_GLCAASE)
   BILR M10 + H2O -> BILR 355 + D-glucuronate + H+  (cytosol)
   Genes: 1163738.3.2579_56.peg

50. BILR M12 beta-glucuronidase (BILR_M12_GLCAASE)
   BILR M12 + H2O -> BILR M7 + D-glucuronate + H+  (cytosol)
   Genes: 1163738.3.2579_56.peg

51. BILR M15 beta-glucuronidase (BILR_M15_GLCAASE)
   BILR M15 + H2O -> BILR M14 + D-glucuronate + H+  (cytosol)
   Genes: 1163738.3.2579_56.peg

52. BILR M16 beta-glucuronidase (BILR_M16_GLCAASE)
   BILR M16 + H2O -> BILR 355 + D-glucuronate + H+  (cytosol)
   Genes: 1163738.3.2579_56.peg

53. Bosentan Glucuronide beta-glucuronidase (BSN_GLC_GLCAASE)
   Bosentan Glucuronide + H2O -> Bosentan + D-glucuronate + H+  (cytosol)
   Genes: 1163738.3.2579_56.peg

54. Benzoic Acid Glucuronide beta-glucuronidase (BZ_GLC_GLCAASE)
   Benzoic Acid Glucuronide + H2O -> benzoate + D-glucuronate + H+  (cytosol)
   Genes: 1163738.3.2579_56.peg

55. Chloramphenicol Microbiota nitroreduction, periplasmatic (CAP_NRepp)
   Chloramphenicol [periplasm] + H+ [cytosol] + NADPH [cytosol] <-> H2O [cytosol] + NADP+ [cytosol] + Nitrosochloramphenicol [periplasm]

56. S-carboxy ibuprofen beta-glucuronidase (CARIBUP_S_GLCAASE)
   S-carboxy ibuprofen glucuronide + H2O -> S-carboxy ibuprofen + D-glucuronate + H+  (cytosol)
   Genes: 1163738.3.2579_56.peg

57. Carbamazepine Glucuronide beta-glucuronidase (CBZ_GLC_GLCAASE)
   Carbamazepine Glucuronide + H2O -> Carbamazepine + D-glucuronate  (cytosol)
   Genes: 1163738.3.2579_56.peg

58. Cytochrome Cbb3 oxidase (Ubiquinol), periplasmatic (CCOuqpp)
   4 H+ [cytosol] + 0.5 O2 [cytosol] + Ubiquinol-8 [cytosol] -> H2O [cytosol] + 4 H+ [periplasm] + Ubiquinone-8 [cytosol]

59. CD6168 Glucuronide beta-glucuronidase (CD6168_GLC_GLCAASE)
   CD6168 Glucuronide + H2O -> CD6168 + D-glucuronate + 2 H+  (cytosol)
   Genes: 1163738.3.2579_56.peg

60. Chloramphenicol 3-Glucuronide beta-glucuronidase (CHLPHNCL_GLC_GLCAASE)
   Chloramphenicol 3-Glucuronide + H2O -> Chloramphenicol + D-glucuronate  (cytosol)
   Genes: 1163738.3.2579_56.peg

61. Carboxycelecoxib Glucuronide beta-glucuronidase (CLCXB_C_GLC_GLCAASE)
   Carboxycelecoxib Glucuronide + H2O -> Carboxycelecoxib + D-glucuronate + H+  (cytosol)
   Genes: 1163738.3.2579_56.peg

62. Celecoxib Glucuronide beta-glucuronidase (CLCXB_GLC_GLCAASE)
   Celecoxib Glucuronide + H2O -> Celecoxib + D-glucuronate  (cytosol)
   Genes: 1163738.3.2579_56.peg

63. Clopidogrel Acyl-Beta-D-Glucuronide beta-glucuronidase (CLOBI_GLC_GLCAASE)
   Clopidogrel Acyl-Beta-D-Glucuronide + H2O -> Clopidogrel Carboxylic Acid + D-glucuronate  (cytosol)
   Genes: 1163738.3.2579_56.peg

64. cerivastatin-M1-glucuronide beta-glucuronidase (CVM1GLUC_GLCAASE)
   cerivastatin-M1-glucuronide + H2O -> cerivastatin-M1 + D-glucuronate  (cytosol)
   Genes: 1163738.3.2579_56.peg

65. cerivastatin-M23-glucuronide beta-glucuronidase (CVM23GLUC_GLCAASE)
   cerivastatin-M23-glucuronide + H2O -> cerivastatin-M23 + D-glucuronate  (cytosol)
   Genes: 1163738.3.2579_56.peg

66. Clonazepam Microbiota nitroreduction, periplasmatic (CZP_NRepp)
   Clonazepam [periplasm] + 3 H+ [cytosol] + 3 NADPH [cytosol] <-> 7-Aminoclonazepam [periplasm] + 2 H2O [cytosol] + 3 NADP+ [cytosol]

67. Deaminated Amiodarone Glucuronide (M14) beta-glucuronidase (DAA_GLC_GLCAASE)
   Deaminated Amiodarone Glucuronide (M14) + H2O -> Deaminated Amiodarone (M5) + D-glucuronate  (cytosol)
   Genes: 1163738.3.2579_56.peg

68. Diclofenac Acyl Glucuronide beta-glucuronidase (DCF_GLC_GLCAASE)
   Diclofenac Acyl Glucuronide + H2O -> Diclofenac + D-glucuronate + H+  (cytosol)
   Genes: 1163738.3.2579_56.peg

69. Di-N-Desethylamiodarone Glucuronide Conjugate (DDEA_Glc) beta-glucuronidase (DDEA_GLC_GLCAASE)
   Di-N-Desethylamiodarone Glucuronide Conjugate (DDEA_Glc) + H2O -> Di-N-Desethylamiodarone (DDEA) + D-glucuronate  (cytosol)
   Genes: 1163738.3.2579_56.peg

70. Desmethylastemozole Glucuronide beta-glucuronidase (DES_ASTZL_GLC_GLCAASE)
   Desmethylastemozole Glucuronide + H2O -> Desmethylastemizole + D-glucuronate  (cytosol)
   Genes: 1163738.3.2579_56.peg

71. Digoxin 16-Glucuronide beta-glucuronidase (DIGOXIN_GLC_GLCAASE)
   Digoxin 16-Glucuronide + H2O -> Digoxin + D-glucuronate + H+  (cytosol)
   Genes: 1163738.3.2579_56.peg

72. Deleobuvir Glucuronide beta-glucuronidase (DLB_GLC_GLCAASE)
   Deleobuvir Glucuronide + H2O -> Deleobuvir + D-glucuronate + 2 H+  (cytosol)
   Genes: 1163738.3.2579_56.peg

73. Donepezil Metabolite M11 beta-glucuronidase (DNPZ_M11_GLCAASE)
   Donepezil Metabolite M11 + H2O -> 6-O-Desmethyldonepezil + D-glucuronate  (cytosol)
   Genes: 1163738.3.2579_56.peg

74. Donepezil Metabolite M12 beta-glucuronidase (DNPZ_M12_GLCAASE)
   Donepezil Metabolite M12 + H2O -> 5-O-Desmethyl Donepezil + D-glucuronate  (cytosol)
   Genes: 1163738.3.2579_56.peg

75. Donepezil Metabolite M13 beta-glucuronidase (DNPZ_M13_GLCAASE)
   Donepezil Metabolite M13 + H2O -> Donepezil Metabolite M9 + D-glucuronate  (cytosol)
   Genes: 1163738.3.2579_56.peg

76. Donepezil Metabolite M14 beta-glucuronidase (DNPZ_M14_GLCAASE)
   Donepezil Metabolite M14 + H2O -> Donepezil Metabolite M9 + D-glucuronate  (cytosol)
   Genes: 1163738.3.2579_56.peg

77. Etravarine Dihydroxylated Glucuronide beta-glucuronidase (DOH_ETR_GLC_GLCAASE)
   Etravarine Dihydroxylated Glucuronide + H2O -> Etravarine Dihydroxylated (M4, M5, M6) + D-glucuronate + H+  (cytosol)
   Genes: 1163738.3.2579_56.peg

78. Dihydroxyvoriconazole Glucuronide beta-glucuronidase (DOH_VCZ_GLC_GLCAASE)
   Dihydroxyvoriconazole Glucuronide + H2O -> Dihydroxyvoriconazole + D-glucuronate + H+  (cytosol)
   Genes: 1163738.3.2579_56.peg

79. Dextrorphan O-Glucuronide beta-glucuronidase (DXO_GLC_GLCAASE)
   Dextrorphan O-Glucuronide + H2O -> Dextrorphan + D-glucuronate + H+  (cytosol)
   Genes: 1163738.3.2579_56.peg

80. Efavirenz Glucuronide beta-glucuronidase (EFV_GLC_GLCAASE)
   Efavirenz Glucuronide + H2O -> Efavirenz + D-glucuronate + H+  (cytosol)
   Genes: 1163738.3.2579_56.peg

81. Eltrombopag Glucuronide (M2) beta-glucuronidase (ELTR_GLC_GLCAASE)
   Eltrombopag Glucuronide (M2) + H2O -> Eltrombopag + D-glucuronate + H+  (cytosol)
   Genes: 1163738.3.2579_56.peg

82. Eltrombopag M4 (Glucuronide Conjugate) beta-glucuronidase (ELTR_M4_GLCAASE)
   Eltrombopag M4 (Glucuronide Conjugate) + H2O -> D-glucuronate + H+ + Sb_Y (Intermediate Of M4)  (cytosol)
   Genes: 1163738.3.2579_56.peg

83. Estradiol-17-glucuronide beta-glucuronidase (ESTRADIOLGLC_GLCAASE)
   17beta-estradiol 3-glucosiduronic acid + H2O -> Estradiol c + D-glucuronate + H+  (cytosol)
   Genes: 1163738.3.2579_56.peg

84. Estriol-16-glucuronide beta-glucuronidase (ESTRIOLGLC_GLCAASE)
   16-Glucuronide-estriol + H2O -> Estriol c + D-glucuronate + H+  (cytosol)
   Genes: 1163738.3.2579_56.peg

85. Estrone-3-glucuronide beta-glucuronidase (ESTRONEGLC_GLCAASE)
   estrone 3-glucosiduronic acid + H2O -> Estrone cytosol + D-glucuronate + H+  (cytosol)
   Genes: 1163738.3.2579_56.peg

86. Ezetimibe Glucuronide beta-glucuronidase (EZTMB_GLC_GLCAASE)
   Ezetimibe Glucuronide + H2O -> Ezetimibe + D-glucuronate  (cytosol)
   Genes: 1163738.3.2579_56.peg

87. Cytosine Deaminase (5-Fluorocytosine) (FCSND)
   5-Fluorocytosine + H2O + H+ -> 5-Fluorouracil + Ammonium  (cytosol)
   Genes: 1163738.3.951.peg

88. Cytosine Deaminase (5-Fluorocytosine), periplasmatic (FCSNDepp)
   5-Fluorocytosine + H2O + H+ -> 5-Fluorouracil + Ammonium  (periplasm)

89. fluvstatin-glucuronide beta-glucuronidase (FVSGLUC_GLCAASE)
   fluvstatin-glucuronide + H2O -> fluvastatin + D-glucuronate  (cytosol)
   Genes: 1163738.3.2579_56.peg

90. des-isopropyl-dihydro-fluvastatin-tetranor-glucuronide beta-glucuronidase (FVSTETGLU_GLCAASE)
   des-isopropyl-dihydro-fluvastatin-tetranor-glucuronide + H2O -> des-isopropyl-dihydro-fluvastatin-tetranor + D-glucuronate  (cytosol)
   Genes: 1163738.3.2579_56.peg

91. Galantamine Glucuronide beta-glucuronidase (GLTMN_GLC_GLCAASE)
   Galantamine Glucuronide + H2O -> D-glucuronate + Galantamine  (cytosol)
   Genes: 1163738.3.2579_56.peg

92. Gemfibrozil 1-O-Beta-Glucuronide beta-glucuronidase (GMFL_GLC_GLCAASE)
   Gemfibrozil 1-O-Beta-Glucuronide + H2O -> D-glucuronate + Gemfibrozil + H+  (cytosol)
   Genes: 1163738.3.2579_56.peg

93. M3 Glucuronide beta-glucuronidase (GMFL_MIII_GLC_GLCAASE)
   M3 Glucuronide + H2O -> D-glucuronate + Gemfibrozil M3 (Benzoic Acid Metabolite) + H+  (cytosol)
   Genes: 1163738.3.2579_56.peg

94. M2 Glucuronide beta-glucuronidase (GMFL_MII_GLC_GLCAASE)
   M2 Glucuronide + H2O -> D-glucuronate + Gemfibrozil M2 (Benzyl Alcohol Metabolite) + H+  (cytosol)
   Genes: 1163738.3.2579_56.peg

95. M1 Glucuronide beta-glucuronidase (GMFL_MI_GLC_GLCAASE)
   M1 Glucuronide + H2O -> D-glucuronate + Gemfibrozil M1 (4-Ring Hydroxylated Metabolite) + H+  (cytosol)
   Genes: 1163738.3.2579_56.peg

96. glucuronide-thiomethyl-acetaminophen conjugate beta-glucuronidase (GTACMP_GLCAASE)
   glucuronide-thiomethyl-acetaminophen conjugate + H2O -> D-glucuronate + thiomethyl-conjugate-acetaminophen  (cytosol)
   Genes: 1163738.3.2579_56.peg

97. H+/K+ Gastric/Non-Gastric P-ATPase And ABC ATPase, periplasmatic (HKtpp), EC 3.6.3.10, 3.6.3.12
   ATP [cytosol] + H2O [cytosol] + potassium [periplasm] -> ADP [cytosol] + H+ [periplasm] + potassium [cytosol] + phosphate [cytosol]

98. Hesperetin 3 7-Diglucuronide beta-glucuronidase (HST_37_DIGLC_GLCAASE)
   H2O + Hesperetin 3,7-Diglucuronide -> D-glucuronate + Hesperetin 7-O-Glucuronide (Aglycone Of Hesperidin)  (cytosol)
   Genes: 1163738.3.2579_56.peg

99. Hesperetin 7-O-Glucuronide (Aglycone Of Hesperidin) beta-glucuronidase (HST_7_GLC_GLCAASE)
   H2O + Hesperetin 7-O-Glucuronide (Aglycone Of Hesperidin) -> D-glucuronate + Hesperetin  (cytosol)
   Genes: 1163738.3.2579_56.peg

100. Hesperetin 3 7-Diglucuronide beta-glucuronidase (HST_37_DIGLC_GLCAASE2)
   H2O + Hesperetin 3,7-Diglucuronide -> D-glucuronate + Hesperetin 3-O-Glucuronide (Aglycone Of Hesperidin)  (cytosol)
   Genes: 1163738.3.2579_56.peg

101. Hesperetin 3-O-Glucuronide (Aglycone Of Hesperidin) beta-glucuronidase (HST_3_GLC_GLCAASE)
   H2O + Hesperetin 3-O-Glucuronide (Aglycone Of Hesperidin) -> D-glucuronate + Hesperetin  (cytosol)
   Genes: 1163738.3.2579_56.peg

102. Hesperetin 3-O-Glucuronide 7-Sulfate beta-glucuronidase (HST_3GLC_7S_GLCAASE)
   H2O + Hesperetin 3-O-Glucuronide 7-Sulfate -> D-glucuronate + H+ + Hesperetin 7-O-Sulfate  (cytosol)
   Genes: 1163738.3.2579_56.peg

103. Hesperetin 7-O-Glucuronide 3-Sulfate beta-glucuronidase (HST_7GLC_3S_GLCAASE)
   H2O + Hesperetin 7-O-Glucuronide 3-Sulfate -> D-glucuronate + H+ + Hesperetin 3-O-Sulfate  (cytosol)
   Genes: 1163738.3.2579_56.peg

104. ibuprofen acyl glucuronide beta-glucuronidase (IBUPGLUC_GLCAASE)
   H2O + ibuprofen acyl glucuronide -> D-glucuronate + H+ + ibuprofen-S  (cytosol)
   Genes: 1163738.3.2579_56.peg

105. Indomethacin Glucuronide beta-glucuronidase (IMN_GLC_GLCAASE)
   H2O + Indomethacin Glucuronide -> D-glucuronate + H+ + Indomethacin  (cytosol)
   Genes: 1163738.3.2579_56.peg

106. Indanyl Glucuronide M1 beta-glucuronidase (INV_M1_GLCAASE)
   H2O + Indanyl Glucuronide M1 -> D-glucuronate + H+ + Indinavir  (cytosol)
   Genes: 1163738.3.2579_56.peg

107. Isosorbide 5-Mononitrate 2-Beta-D-Glucuronide beta-glucuronidase (ISOSORBIDE_5MN_GLC_GLCAASE)
   H2O + Isosorbide 5-Mononitrate 2-Beta-D-Glucuronide -> D-glucuronate + Isosorbide 5-Mononitrate  (cytosol)
   Genes: 1163738.3.2579_56.peg

108. Ketoprofen Glucuronide beta-glucuronidase (KPROFEN_GLC_GLCAASE)
   H2O + Ketoprofen Glucuronide -> D-glucuronate + H+ + Ketoprofen (2-(3-Benzoylphenyl)Propionic Acid)  (cytosol)
   Genes: 1163738.3.2579_56.peg

109. Losartan-N1-glucuronide beta-glucuronidase (LSTN1GLUC_GLCAASE)
   H2O + Losartan-N1-glucuronide -> D-glucuronate + H+ + Losartan  (cytosol)
   Genes: 1163738.3.2579_56.peg

110. Losartan-M4 (glucuronide derivative) beta-glucuronidase (LSTNM4_GLCAASE)
   H2O + Losartan-M4 (glucuronide derivative) -> D-glucuronate + H+ + Losartan-E3174/ losartan-M6  (cytosol)
   Genes: 1163738.3.2579_56.peg

111. Losartan-N2-glucuronide / Losartan-M7 beta-glucuronidase (LSTNM7_GLCAASE)
   H2O + Losartan-N2-glucuronide / Losartan-M7 -> D-glucuronate + H+ + Losartan  (cytosol)
   Genes: 1163738.3.2579_56.peg

112. Midazolam-glucuronide beta-glucuronidase (MDZGLC_GLCAASE)
   H2O + Midazolam-Glucuronide -> D-glucuronate + H+ + Midazolam  (cytosol)
   Genes: 1163738.3.2579_56.peg

113. Midazolam Glucuronide beta-glucuronidase (MDZ_GLC_GLCAASE)
   H2O + Midazolam Glucuronide -> D-glucuronate + Midazolam  (cytosol)
   Genes: 1163738.3.2579_56.peg

114. Misonidazole Glucuronide beta-glucuronidase (MISO_GLC_GLCAASE)
   H2O + Misonidazole Glucuronide -> D-glucuronate + Misonidazole  (cytosol)
   Genes: 1163738.3.2579_56.peg

115. Morphine 3-Glucuronide beta-glucuronidase (MRPHN_3GLC_GLCAASE)
   H2O + Morphine 3-Glucuronide -> D-glucuronate + H+ + Morphine  (cytosol)
   Genes: 1163738.3.2579_56.peg

116. Morphine 6-Glucuronide beta-glucuronidase (MRPHN_6GLC_GLCAASE)
   H2O + Morphine 6-Glucuronide -> D-glucuronate + H+ + Morphine  (cytosol)
   Genes: 1163738.3.2579_56.peg

117. Metronidazole Beta-D-Glucuronide beta-glucuronidase (MTZ_GLC_GLCAASE)
   H2O + Metronidazole Beta-D-Glucuronide -> D-glucuronate + Metronidazole  (cytosol)
   Genes: 1163738.3.2579_56.peg

118. Nisoldipine (M5) Glucuronide beta-glucuronidase (NSLDP_M5_GLC_GLCAASE)
   H2O + Nisoldipine (M5) Glucuronide -> D-glucuronate + H+ + Nisoldipine (M5)  (cytosol)
   Genes: 1163738.3.2579_56.peg

119. Norverapamil Glucuronide beta-glucuronidase (NVERP_GLC_GLCAASE)
   H2O + H+ + Norverapamil Glucuronide -> D-glucuronate + Norverapamil  (cytosol)
   Genes: 1163738.3.2579_56.peg

120. beta-glucuronidase reaction product export Norverapamil, periplasmatic (NVERPtepp)
   Norverapamil [cytosol] -> Norverapamil [periplasm]

121. Nitrazepam Microbiota nitroreduction, periplasmatic (NZP_NRepp)
   3 H+ [periplasm] + 3 NADPH [cytosol] + Nitrazepam, Benzalin, Neozepam [periplasm] <-> 7-Amino Nitrozepam [periplasm] + 2 H2O [periplasm] + 3 NADP+ [cytosol]

122. N-Hydroxylated Phenacetin Glucuronide beta-glucuronidase (N_OH_PHTN_GLC_GLCAASE)
   N-Hydroxylated Phenacetin Glucuronide + H2O -> N-Hydroxylated Phenacetin + D-glucuronate  (cytosol)
   Genes: 1163738.3.2579_56.peg

123. O-Desmethylepigalantamine Glucuronide beta-glucuronidase (ODSM_EGLTMN_GLC_GLCAASE)
   H2O + O-Desmethylepigalantamine Glucuronide -> D-glucuronate + O-Desmethylepigalantamine  (cytosol)
   Genes: 1163738.3.2579_56.peg

124. O-Desmethylgalantamine Glucuronide beta-glucuronidase (ODSM_GLTMN_GLC_GLCAASE)
   H2O + O-Desmethylgalantamine Glucuronide -> D-glucuronate + O-Desmethylgalantamine  (cytosol)
   Genes: 1163738.3.2579_56.peg

125. Etravarine Monohydroxylated Glucuronide (M7) beta-glucuronidase (OH_ETR_GLC_GLCAASE)
   H2O + Etravarine Monohydroxylated Glucuronide (M7) -> D-glucuronate + H+ + Etravarine Monohydroxylated (M1, M2, M3)  (cytosol)
   Genes: 1163738.3.2579_56.peg

126. Phenobarbital O-Glucuronide beta-glucuronidase (OH_PBL_GLC_GLCAASE)
   H2O + Phenobarbital O-Glucuronide -> D-glucuronate + P-Hydroxyphenobarbital  (cytosol)
   Genes: 1163738.3.2579_56.peg

127. 3-(3-Hydroxyphenyl)Propionate Glucuronide beta-glucuronidase (PHPPA_GLC_GLCAASE)
   H2O + 3-(3-Hydroxyphenyl)Propionate Glucuronide -> D-glucuronate + p-hydroxyphenylpropionic acid  (cytosol)
   Genes: 1163738.3.2579_56.peg

128. Phenacetin Glucuronide beta-glucuronidase (PHTN_GLC_GLCAASE)
   H2O + Phenacetin Glucuronide -> N-Hydroxylated Phenacetin + D-glucuronate  (cytosol)
   Genes: 1163738.3.2579_56.peg

129. Probenecid Acyl Beta-D-Glucuronide beta-glucuronidase (PROB_GLC_GLCAASE)
   H2O + Probenecid Acyl Beta-D-Glucuronide -> D-glucuronate + H+ + Probenecid  (cytosol)
   Genes: 1163738.3.2579_56.peg

130. Prontosil Glucuronide beta-glucuronidase (PRONT_GLC_GLCAASE)
   H2O + Prontosil Glucuronide -> D-glucuronate + Prontosil  (cytosol)
   Genes: 1163738.3.2579_56.peg

131. Propranolol Glucuronide beta-glucuronidase (PROPL_GLC_GLCAASE)
   H2O + Propranolol Glucuronide -> D-glucuronate + Propranolol  (cytosol)
   Genes: 1163738.3.2579_56.peg

132. Paroxetine Mii Glucuronide beta-glucuronidase (PRX_MII_GLC_GLCAASE)
   H2O + Paroxetine Mii Glucuronide -> D-glucuronate + H+ + Paroxetine Mii  (cytosol)
   Genes: 1163738.3.2579_56.peg

133. Paroxetine Mi Glucuronide beta-glucuronidase (PRX_MI_GLC_GLCAASE)
   H2O + Paroxetine Mi Glucuronide -> D-glucuronate + H+ + Paroxetine Mi  (cytosol)
   Genes: 1163738.3.2579_56.peg

134. pitavastatin-glucuronide beta-glucuronidase (PTVSTGLUC_GLCAASE)
   2 H2O + pitavastatin-glucuronide -> 2 D-glucuronate + 2 H+ + pitavastatin  (cytosol)
   Genes: 1163738.3.2579_56.peg

135. pravastatin glucuronide beta-glucuronidase (PVSGLUC_GLCAASE)
   H2O + pravastatin glucuronide -> D-glucuronate + pravastatin  (cytosol)
   Genes: 1163738.3.2579_56.peg

136. Lactam N-Glucuronide Of R406 beta-glucuronidase (R406_GLC_GLCAASE)
   H2O + Lactam N-Glucuronide Of R406 -> D-glucuronate + H+ + R406  (cytosol)
   Genes: 1163738.3.2579_56.peg

137. Glucuronide R529 beta-glucuronidase (R529_GLC_GLCAASE)
   H2O + Glucuronide R529 -> D-glucuronate + H+ + R529  (cytosol)
   Genes: 1163738.3.2579_56.peg

138. Regorafenib-glucuronide beta-glucuronidase (REGFNB_GLC_GLCAASE)
   H2O + regorafenib-N-ß-glucuronide -> D-glucuronate + H+ + Regorafenib  (cytosol)
   Genes: 1163738.3.2579_56.peg

139. Repaglinide Acyl-Beta-D-Glucuronide beta-glucuronidase (REP_GLC_GLCAASE)
   H2O + Repaglinide Acyl-Beta-D-Glucuronide -> D-glucuronate + H+ + Repaglinide  (cytosol)
   Genes: 1163738.3.2579_56.peg

140. SKF 104557 Carbamyl Glucuronide beta-glucuronidase (RPN_104557_CB_GLC_GLCAASE)
   H2O + SKF 104557 Carbamyl Glucuronide -> CO2 + D-glucuronate + H+ + SKF 104557 (N-Despropyl Ropinirole)  (cytosol)
   Genes: 1163738.3.2579_56.peg

141. SKF 96990 Glucuronide beta-glucuronidase (RPN_96990_GLC_GLCAASE)
   H2O + SKF 96990 Glucuronide -> D-glucuronate + SKF 96990  (cytosol)
   Genes: 1163738.3.2579_56.peg

142. SKF 89124 Glucuronide beta-glucuronidase (RPN_OH_GLC_GLCAASE)
   H2O + SKF 89124 Glucuronide -> D-glucuronate + Hydroxy Ropinirole  (cytosol)
   Genes: 1163738.3.2579_56.peg

143. rosuvastatin-glucuronide beta-glucuronidase (RSVGLUC_GLCAASE)
   2 H2O + rosuvastatin-glucuronide -> 2 D-glucuronate + 2 H+ + rosuvastatin  (cytosol)
   Genes: 1163738.3.2579_56.peg

144. R-6-Hydroxywarfarin Glucuronate beta-glucuronidase (R_6OH_WARF_GLC_GLCAASE)
   R-6-Hydroxywarfarin Glucuronate + H2O -> R-6-Hydroxywarfarin + D-glucuronate + 2 H+  (cytosol)
   Genes: 1163738.3.2579_56.peg

145. R-7-Hydroxy Warfarin Glucuronate beta-glucuronidase (R_7OH_WARF_GLC_GLCAASE)
   R-7-Hydroxy Warfarin Glucuronate + H2O -> R-7-Hydroxywarfarin + D-glucuronate + 2 H+  (cytosol)
   Genes: 1163738.3.2579_56.peg

146. R-8-Hydroxywarfarin Glucuronate beta-glucuronidase (R_8OH_WARF_GLC_GLCAASE)
   R-8-Hydroxywarfarin Glucuronate + H2O -> R-8-Hydroxywarfarin + D-glucuronate + 2 H+  (cytosol)
   Genes: 1163738.3.2579_56.peg

147. SCH 488128 beta-glucuronidase (SCH_488128_GLCAASE)
   H2O + SCH 488128 -> Ezetimibe + D-glucuronate  (cytosol)
   Genes: 1163738.3.2579_56.peg

148. SCH 57871 Glucuronide beta-glucuronidase (SCH_57871_GLC_GLCAASE)
   H2O + SCH 57871 Glucuronide -> D-glucuronate + SCH 57871  (cytosol)
   Genes: 1163738.3.2579_56.peg

149. Selenate reductase (2-demethylmenaquinone), periplasmatic (SELRdmqpp)
   2-Demethylmenaquinol 8 [cytosol] + selenate [periplasm] -> 2-Demethylmenaquinone 8 [cytosol] + H2O [periplasm] + selenite [periplasm]

150. Selenate reductase (Menaquinol), periplasmatic (SELRmqpp)
   Menaquinol 8 [cytosol] + selenate [periplasm] -> H2O [periplasm] + Menaquinone 8 [cytosol] + selenite [periplasm]

151. Nw 1689 Acyl Glucuronide beta-glucuronidase (SFND_1689_GLC_GLCAASE)
   H2O + Nw 1689 Acyl Glucuronide -> D-glucuronate + H+ + Nw 1689 (N-Dealkylated Safinamide)  (cytosol)
   Genes: 1163738.3.2579_56.peg

152. Sulfathiazole Glucuronide beta-glucuronidase (SFTZ_GLC_GLCAASE)
   H2O + Sulfathiazole Glucuronide -> D-glucuronate + Sulfathiazole  (cytosol)
   Genes: 1163738.3.2579_56.peg

153. simvastatin-acyl-glucuronide beta-glucuronidase (SIMVGLUC_GLCAASE)
   H2O + simvastatin-acyl-glucuronide -> D-glucuronate + H+ + simvastatin dihydroxy acid form  (cytosol)
   Genes: 1163738.3.2579_56.peg

154. 2-Sulfamoylacetylphenol Glucuronide beta-glucuronidase (SMAP_GLC_GLCAASE)
   H2O + 2-Sulfamoylacetylphenol Glucuronide -> D-glucuronate + H+ + 2-Sulfamoylacetylphenol  (cytosol)
   Genes: 1163738.3.2579_56.peg

155. SN38 glucuronide beta-glucuronidase (SN38G_GLCAASE)
   H2O + SN38 glucuronide -> D-glucuronate + H+ + SN-38  (cytosol)
   Genes: 1163738.3.2579_56.peg

156. Sulfinpyrazone Glucuronide beta-glucuronidase (SPZ_GLC_GLCAASE)
   H2O + Sulfinpyrazone Glucuronide -> D-glucuronate + Sulfinpyrazone  (cytosol)
   Genes: 1163738.3.2579_56.peg

157. Sulfinpyrazone Sulfone Glucuronide beta-glucuronidase (SPZ_SFN_GLC_GLCAASE)
   H2O + Sulfinpyrazone Sulfone Glucuronide -> D-glucuronate + Sulfinpyrazone Sulfone  (cytosol)
   Genes: 1163738.3.2579_56.peg

158. Sitagliptin M3 (Ether Glucuronide Conjugate Of A Hydroxylated Derivative) beta-glucuronidase (STG_M3_GLCAASE)
   H2O + Sitagliptin M3 (Ether Glucuronide Conjugate Of A Hydroxylated Derivative) -> D-glucuronate + Sitagliptin  (cytosol)
   Genes: 1163738.3.2579_56.peg

159. Sitagliptin M4 (N-Carbomyl Glucuronide Conjugate) beta-glucuronidase (STG_M4_GLCAASE)
   H2O + H+ + Sitagliptin M4 (N-Carbomyl Glucuronide Conjugate) -> CO2 + D-glucuronate + Sitagliptin  (cytosol)
   Genes: 1163738.3.2579_56.peg

160. S-4-Hydroxywarfarin Glucuronate beta-glucuronidase (S_4OH_WARF_GLC_GLCAASE)
   S-4-Hydroxywarfarin Glucuronate + H2O -> S-4-Hydroxywarfarin + D-glucuronate + 2 H+  (cytosol)
   Genes: 1163738.3.2579_56.peg

161. S-6-Hydroxywarfarin Glucuronate beta-glucuronidase (S_6OH_WARF_GLC_GLCAASE)
   S-6-Hydroxywarfarin Glucuronate + H2O -> S-6-Hydroxywarfarin + D-glucuronate + 2 H+  (cytosol)
   Genes: 1163738.3.2579_56.peg

162. N-(2-Methyl-3-Chlorophenyl)-Anthranilic Acid beta-glucuronidase (TAT_GLCAASE)
   H2O + N-(2-Methyl-3-Chlorophenyl)-Anthranilic Acid -> D-glucuronate + H+ + Tolfenamic Acid  (cytosol)
   Genes: 1163738.3.2579_56.peg

163. Troglitazone Glucuronide beta-glucuronidase (TGZ_GLC_GLCAASE)
   H2O + Troglitazone Glucuronide -> D-glucuronate + Troglitazone  (cytosol)
   Genes: 1163738.3.2579_56.peg

164. NAD(P) transhydrogenase, periplasmatic (THD2pp), EC 1.6.1.1
   2 H+ [periplasm] + NADH [cytosol] + NADP+ [cytosol] -> 2 H+ [cytosol] + NAD+ [cytosol] + NADPH [cytosol]

165. N-(2-Hydroxymethyl-3-Chlorophenyl)-Anthranilic Acid beta-glucuronidase (TLF_A_M1_GLCAASE)
   H2O + N-(2-Hydroxymethyl-3-Chlorophenyl)-Anthranilic Acid -> D-glucuronate + H+ + Tolfenamic Acid 2  (cytosol)
   Genes: 1163738.3.2579_56.peg

166. N-(2-Hydroxymethyl-3-Chloro-4-Hydroxyphenyl)-Anthranilic Acid beta-glucuronidase (TLF_A_M2_GLCAASE)
   H2O + N-(2-Hydroxymethyl-3-Chloro-4-Hydroxyphenyl)-Anthranilic Acid -> D-glucuronate + H+ + Tolfenamic Acid 2A  (cytosol)
   Genes: 1163738.3.2579_56.peg

167. N-(2-Formyl-3-Chlorophenyl) Anthranilic Acid beta-glucuronidase (TLF_A_M3_GLCAASE)
   H2O + N-(2-Formyl-3-Chlorophenyl) Anthranilic Acid -> D-glucuronate + H+ + Tolfenamic Acid 3  (cytosol)
   Genes: 1163738.3.2579_56.peg

168. Tolfenamic Acid M4A beta-glucuronidase (TLF_A_M4A_GLCAASE)
   H2O + Tolfenamic Acid M4A -> D-glucuronate + H+ + Tolfenamic Acid 1A  (cytosol)
   Genes: 1163738.3.2579_56.peg

169. N-(2-Methyl-3- Chloro-4-Hydroxyphenyl)-Anthranilic Acid beta-glucuronidase (TLF_A_M4_GLCAASE)
   H2O + N-(2-Methyl-3- Chloro-4-Hydroxyphenyl)-Anthranilic Acid -> D-glucuronate + H+ + Tolfenamic Acid 1A  (cytosol)
   Genes: 1163738.3.2579_56.peg

170. Tolfenamic Acid M5A beta-glucuronidase (TLF_A_M5A_GLCAASE)
   H2O + Tolfenamic Acid M5A -> D-glucuronate + Tolfenamic Acid 1B  (cytosol)
   Genes: 1163738.3.2579_56.peg

171. Tolfenamic Acid M5B beta-glucuronidase (TLF_A_M5B_GLCAASE)
   H2O + Tolfenamic Acid M5B -> D-glucuronate + N-(2-Methyl-3-Chloro-5-Hydroxyphenyl)-Anthranilic Acid  (cytosol)
   Genes: 1163738.3.2579_56.peg

172. N-(2-Methyl-3-Chloro-5-Hydroxyphenyl)-Anthranilic Acid beta-glucuronidase (TLF_A_M5_GLCAASE)
   H2O + N-(2-Methyl-3-Chloro-5-Hydroxyphenyl)-Anthranilic Acid -> D-glucuronate + H+ + Tolfenamic Acid 1B  (cytosol)
   Genes: 1163738.3.2579_56.peg

173. N-(2-Carboxy-3-Chlorophenyl)-Anthranilic Acid beta-glucuronidase (TLF_A_M6_GLCAASE)
   H2O + N-(2-Carboxy-3-Chlorophenyl)-Anthranilic Acid -> D-glucuronate + H+ + Tolfenamic Acid 4  (cytosol)
   Genes: 1163738.3.2579_56.peg

174. N-(2-Methyl-3-Chloro-4-Metoxyphenyl)-Anthranilic Acid beta-glucuronidase (TLF_A_M9_GLCAASE)
   H2O + N-(2-Methyl-3-Chloro-4-Metoxyphenyl)-Anthranilic Acid -> D-glucuronate + H+ + Tolfenamic Acid 1X  (cytosol)
   Genes: 1163738.3.2579_56.peg

175. Telmisartan Glucuronide beta-glucuronidase (TLMS_GLC_GLCAASE)
   H2O + Telmisartan Glucuronide -> D-glucuronate + H+ + Telmisartan  (cytosol)
   Genes: 1163738.3.2579_56.peg

176. Tolcapone N-Acetyl Amino Glucuronide beta-glucuronidase (TOLCP_AC_GLC_GLCAASE)
   H2O + Tolcapone N-Acetyl Amino Glucuronide -> D-glucuronate + Tolcapone N-Acetyl Amino Metabolite  (cytosol)
   Genes: 1163738.3.2579_56.peg

177. Tolcapone Amine Glucuronide beta-glucuronidase (TOLCP_AM_GLC_GLCAASE)
   H2O + Tolcapone Amine Glucuronide -> D-glucuronate + Tolcapone Amine Derivative  (cytosol)
   Genes: 1163738.3.2579_56.peg

178. Tolcapone 3-Beta-D-Glucuronide beta-glucuronidase (TOLCP_GLC_GLCAASE)
   H2O + Tolcapone 3-Beta-D-Glucuronide -> D-glucuronate + Tolcapone  (cytosol)
   Genes: 1163738.3.2579_56.peg

179. Tempol 1-O-Glucuronide And 4-O-Glucoside beta-glucuronidase (TPNO_1GLC_4G_GLCAASE)
   H2O + Tempol 1-O-Glucuronide And 4-O-Glucoside -> D-glucuronate + H+ + Tempol 4-O-Glucoside  (cytosol)
   Genes: 1163738.3.2579_56.peg

180. Tempol 4-O-Glucuronide beta-glucuronidase (TPNO_4GLC_GLCAASE)
   H2O + Tempol 4-O-Glucuronide -> D-glucuronate + H+ + Tempol Hydroxylamine  (cytosol)
   Genes: 1163738.3.2579_56.peg

181. thiomethyl-sulphoxide-acetaminophen-glucuronide beta-glucuronidase (TSACMGLUC_GLCAASE)
   H2O + thiomethyl-sulphoxide-acetaminophen-glucuronide -> D-glucuronate + thiomethyl-sulphoxide-conjugate-acetaminophen  (cytosol)
   Genes: 1163738.3.2579_56.peg

182. Eltrombopag M3 (Glucuronide Conjugate) beta-glucuronidase (ELTR_M3_GLCAASE)
   2 S-Adenosyl-L-homocysteine + Eltrombopag M3 (Glucuronide Conjugate) + 4 H+ + 2 NADH -> 2 S-Adenosyl-L-methionine + D-glucuronate + 2 NAD+ + Sb-611855 (Intermediate Of M3)  (cytosol)
   Genes: 1163738.3.2579_56.peg

183. glucuronide-conjugate of 3-methoxy-acetaminophen beta-glucuronidase (GLC3MEACP_GLCAASE)
   S-Adenosyl-L-methionine + glucuronide-conjugate of 3-methoxy-acetaminophen + H2O -> 3-methoxy-acetaminophen + S-Adenosyl-L-homocysteine + D-glucuronate + H+  (cytosol)
   Genes: 1163738.3.2579_56.peg